Secondary transporters in an organism or community that the file does not name
Subsystem of SRR9274739.asm1 (Gibbons-Lab/2021_microbiome_course_data), a genome-scale metabolic model of an organism or community that the file does not name. It holds 5 reactions and 6 genes.
The model file names no subsystems; reactions are grouped by the subsystem or pathway that their identifiers have in BiGG, VMH, KEGG or MetaCyc, so a group may be only a fragment of its pathway.

- Calcium [cytosol] + Sodium [extracellular space] ⇌ Calcium [extracellular space] + Sodium [cytosol]. CAt6, encoded by k141_49_127.
- Beta D-Galactose [extracellular space] + H+ [extracellular space] → Beta D-Galactose [cytosol] + H+ [cytosol]. GALt2_3, no gene assigned.
- H+ [extracellular space] + Sodium [extracellular space] → H+ [cytosol] + Sodium [cytosol]. NAt6, encoded by k141_16_30 or k141_16_73 or k141_88_86.
- H+ [extracellular space] + D-Sorbitol [extracellular space] → H+ [cytosol] + D-Sorbitol [cytosol]. D sorbitol transport in via proton symport, encoded by k141_144_8.
- Sodium [extracellular space] + Phosphate [extracellular space] → Sodium [cytosol] + Phosphate [cytosol]. Major Facilitator(MFS) TCDB:2.A.1.14.6, encoded by k141_42_36.